E. coli iJR904 (bioasp/meneco-pp): Nitrogen metabolism
Organism: an organism or community that the file does not name
10 reactions.
The model file names no subsystems; reactions are grouped by the subsystem or pathway that their identifiers have in BiGG, VMH, KEGG or MetaCyc, so a group may be only a fragment of its pathway.

reaction | equation | compartment | EC | gene rule | PMID
42A12BOOXpp: 4-(2-Aminoethyl)-1,2-benzenediol:oxygen oxidoreductase(deaminating)(flavin-containing) | Dopamine + H2O + O2 -> Hydrogen peroxide + 3,4-Dihydroxyphenylacetaldehyde + Ammonium | periplasm | 1.4.3.21, 1.4.3.4, 1.4.9.2 | - | -
ALLTN: Allantoinase | Allantoin + H2O -> H+ + Allantoate | cytosol | 3.5.2.5 | - | -
CBMKr: Carbamate kinase | ATP C10H12N5O13P3 + CO2 + Ammonium <-> ADP C10H12N5O10P2 + 2 H+ + Carbamoyl phosphate | cytosol | 2.7.2.2 | - | -
CYNTAH: Cyanate aminohydrolase | Cyanate + 3 H+ + Bicarbonate -> 2 CO2 + Ammonium | cytosol | 4.2.1.104 | - | -
NO3R1bpp: Nitrate reductase (Ubiquinol-8) | Ubiquinol-8 [cytosol] + Nitrate [periplasm] -> Nitrite [periplasm] + H2O [periplasm] + Ubiquinone-8 [cytosol] | several | - | - | -
NTRIR3pp: Nitrite Reductase (Ubiquinole-8, periplasm) | 3 Ubiquinol-8 [cytosol] + 2 H+ [periplasm] + Nitrite [periplasm] -> Ammonium [periplasm] + 2 H2O [periplasm] + 3 Ubiquinone-8 [cytosol] | several | - | - | -
NTRIR4pp: Nitrite Reductase (Menaquinole-8, periplasm) | 3 Menaquinol 8 [cytosol] + 2 H+ [periplasm] + Nitrite [periplasm] -> 3 Menaquinone 8 [cytosol] + Ammonium [periplasm] + 2 H2O [periplasm] | several | - | - | -
NODOx: Nitric oxide dioxygenase | Nicotinamide adenine dinucleotide - reduced + 2 Nitric oxide + 2 O2 -> H+ + 2 Nitrate + Nicotinamide adenine dinucleotide | cytosol | 1.14.12.17 | - | -
OXAMTC: Oxamate transcarbamoylase | Oxalureate + Phosphate -> Carbamoyl phosphate + Oxamate | cytosol | 2.1.3.5 | - | -
TYROXDApp: Tyramine:oxygen oxidoreductase(deaminating)(flavin-containing) (periplasm) | H2O + O2 + Tyramine -> 4-Hydroxyphenylacetaldehyde + Hydrogen peroxide + Ammonium | periplasm | 1.4.3.21, 1.4.3.22, 1.4.3.4 | - | -